Reactions with no subsystem in Frankia sp. (strain EuI1c) (part 2 of 7)
Subsystem of Path2Models BMID000000140209, a genome-scale metabolic model of Frankia sp. (strain EuI1c). It holds 758 reactions and 982 genes.

100. MNXR20229_i, EC 2.8.3.10
   citrate + a [citrate-lyase] (acetyl form) <-> a [citrate-lyase] (citryl form) + acetate  (intracellular)

101. MNXR20228_i, EC 4.1.3.34
   oxaloacetate + a [citrate-lyase] (acetyl form) <-> a [citrate-lyase] (citryl form)  (intracellular)
   Genes: MetaCyc_GHN6_748_MONOMER or MetaCyc_GHN6_5406_MONOMER or MetaCyc_GHN6_6720_MONOMER

102. MNXR64029_i, EC 3.5.1.103
   H2O + 1D-myo-inositol 2-acetamido-2-deoxy-alpha-D-glucopyranoside <-> acetate + 6-(alpha-D-glucosazaniumyl)-1D-myo-inositol  (intracellular)
   Genes: MetaCyc_GHN6_718_MONOMER

103. MNXR32316_i, EC 2.1.1.152
   H(+) + S-adenosyl-L-homocysteine + acetate + precorrin-6A <-> precorrin-5(8-) + S-adenosyl-L-methionine + H2O  (intracellular)
   Genes: MetaCyc_GHN6_490_MONOMER

104. S-Adenosyl-L-methionine:unsaturated-phospholipid methyltransferase (cyclizing), EC 2.1.1.79
   H(+) + S-adenosyl-L-homocysteine + a phospholipid cyclopropane fatty acid <-> a phospholipid olefinic fatty acid + S-adenosyl-L-methionine  (intracellular)
   Genes: MetaCyc_GHN6_2661_MONOMER or MetaCyc_GHN6_2759_MONOMER
   KEGG R03411

105. MNXR1632_i, EC 2.1.1.64
   H(+) + S-adenosyl-L-homocysteine + ubiquinol-8 <-> S-adenosyl-L-methionine + 3-demethylubiquinol-8  (intracellular)

106. MNXR710_i, EC 2.1.1.163
   H(+) + S-adenosyl-L-homocysteine + menaquinol-8 <-> S-adenosyl-L-methionine + 2-demethylmenaquinol-8  (intracellular)
   Genes: MetaCyc_GHN6_6322_MONOMER

107. MNXR62185_i, EC 2.5.1.-
   H(+) + 1,4-dihydroxy-6-naphthoate + all-trans-Octaprenyl diphosphate <-> diphosphate(3-) + CO(2) + 2-demethylmenaquinol-8  (intracellular)

108. formate:acceptor oxidoreductase, EC 1.1.99.33
   H(+) + formate + an oxidized electron acceptor <-> CO(2) + AH2  (intracellular)
   Genes: MetaCyc_GHN6_6870_MONOMER
   KEGG R09481

109. MNXR58323_i, EC 1.14.19.-, 1.14.19.6
   2 H2O + linoleate + an oxidized electron acceptor <-> AH2 + oleate + dioxygen  (intracellular)
   Genes: MetaCyc_GHN6_2662_MONOMER or MetaCyc_GHN6_4078_MONOMER or MetaCyc_GHN6_4557_MONOMER or MetaCyc_GHN6_6691_MONOMER or MetaCyc_GHN6_6860_MONOMER

110. MNXR63994_i
   AH2 + (S)-DNPA <-> 5-Deoxodihydrokalafungin + an oxidized electron acceptor  (intracellular)

111. NADPH:acceptor oxidoreductase, EC 1.6.99.1, 1.6.99.6
   H(+) + NADPH + an oxidized electron acceptor <-> AH2 + NADP(+)  (intracellular)
   Genes: MetaCyc_GHN6_3676_MONOMER
   KEGG R00282

112. NADH:acceptor oxidoreductase, EC 1.6.99.3, 1.6.99.5
   H(+) + NADH(2-) + an oxidized electron acceptor <-> AH2 + NAD(+)  (intracellular)
   Genes: MetaCyc_GHN6_6312_MONOMER or MetaCyc_GHN6_6314_MONOMER or MetaCyc_GHN6_6316_MONOMER or MetaCyc_GHN6_6315_MONOMER or MetaCyc_GHN6_6317_MONOMER or MetaCyc_GHN6_6319_MONOMER
   KEGG R00281

113. MNXR57578_i, EC 4.1.99.19
   2 H(+) + 2-iminoacetate + 5'-deoxyadenosine + L-methionine zwitterion + 4-methylphenol + an oxidized electron acceptor <-> S-adenosyl-L-methionine + AH2 + L-tyrosine zwitterion  (intracellular)

114. MNXR62396_i, EC 1.97.1.-
   2 H2O + chlorite + an oxidized electron acceptor <-> H(+) + perchlorate + AH2  (intracellular)

115. Chlorite:acceptor oxidoreductase, EC 1.97.1.1
   H(+) + H2O + chlorite + an oxidized electron acceptor <-> AH2 + chlorate  (intracellular)
   KEGG R03575

116. (R)-2-hydroxy-acid:acceptor 2-oxidoreductase, EC 1.1.99.6
   pyruvate + AH2 <-> (R)-lactate + an oxidized electron acceptor  (intracellular)
   Genes: MetaCyc_GHN6_2454_MONOMER or MetaCyc_GHN6_3578_MONOMER or MetaCyc_GHN6_5069_MONOMER or MetaCyc_GHN6_5668_MONOMER
   KEGG R00297

117. MNXR63946_i
   H(+) + H2O + (Z)-3-aminoacrylate + an oxidized electron acceptor <-> AH2 + (Z)-3-aminoperacrylic acid  (intracellular)

118. MNXR58298_i, EC 1.2.99.2
   H2O + carbon monoxide + an oxidized electron acceptor <-> CO(2) + AH2  (intracellular)
   Genes: MetaCyc_GHN6_2774_MONOMER or MetaCyc_GHN6_5572_MONOMER

119. MNXR62680_i, EC 1.3.99.-
   AH2 + (2E)-3-[(3aS,4S,5R,7aS)-5-hydroxy-7a-methyl-1-oxo-octahydro-1H-inden-4-yl]prop-2-enoyl-CoA <-> 5-hydroxy-3-[(3aS,4S,5R,7aS)-7a-methyl-1,5-dioxo-octahydro-1H-inden-4-yl]propanoyl-CoA + an oxidized electron acceptor  (intracellular)
   Genes: MetaCyc_GHN6_2116_MONOMER

120. MNXR22342_i, EC 1.1.1.145
   H(+) + NADPH + 3-[(3aS,4S,7aS)-7a-methyl-1,5-dioxo-octahydro-1H-inden-4-yl]propanoyl-CoA <-> 5-hydroxy-3-[(3aS,4S,5R,7aS)-7a-methyl-1,5-dioxo-octahydro-1H-inden-4-yl]propanoyl-CoA + NADP(+)  (intracellular)

121. MNXR23932_i, EC 1.1.1.100
   H(+) + a 3-oxo-stearoyl-[acp] + NADPH <-> a (R)-3-hydroxystearoyl-[acp] + NADP(+)  (intracellular)

122. MNXR23933_i, EC 4.2.1.59
   a trans-octadec-2-enoyl-[acp] + H2O <-> a (R)-3-hydroxystearoyl-[acp]  (intracellular)

123. MNXR23894_i
   H(+) + a cis-vaccen-2-enoyl-[acp] + NADPH <-> a cis-vaccenoyl-[acp] + NADP(+)  (intracellular)

124. MNXR37890_i, EC 3.1.2.14
   H(+) + cis-vaccenate + holo-[acyl-carrier protein] <-> a cis-vaccenoyl-[acp] + H2O  (intracellular)
   Genes: MetaCyc_GHN6_4293_MONOMER

125. MNXR23892_i, EC 1.1.1.100
   H(+) + a 3-oxo-cis-vaccenoyl-[acp] + NADPH <-> a (R)-3-hydroxy-cis-vaccenoyl-[acp] + NADP(+)  (intracellular)

126. MNXR23893_i, EC 4.2.1.59
   a (R)-3-hydroxy-cis-vaccenoyl-[acp] <-> a cis-vaccen-2-enoyl-[acp] + H2O  (intracellular)

127. reduced-riboflavin:NADP+ oxidoreductase, EC 1.5.1.30, 1.5.1.41
   2 H(+) + riboflavin + NADPH <-> H(+) + reduced riboflavin + NADP(+)  (intracellular)
   Genes: MetaCyc_GHN6_42_MONOMER or MetaCyc_GHN6_2440_MONOMER or MetaCyc_GHN6_5827_MONOMER or MetaCyc_GHN6_6775_MONOMER
   KEGG R05707

128. MNXR18770_i, EC 1.1.1.-
   H(+) + NADPH + 4-(3'-acetyl-5'-hydroxy-4'-oxo-1',4'-dihydronapthalen-2'-yl)-3-oxobutanoate <-> NADP(+) + (S)-4-(3'-acetyl-5'-hydroxy-4'-oxo-1',4'-dihydronapthalen-2'-yl)-3-hydroxybutanoate  (intracellular)

129. RXN-14014
   (4S)-4-hydroxy-2,3,4,5-tetrahydro-(2S)-dipicolinate + NADPH + H(+) <-> (S)-2,3,4,5-tetrahydrodipicolinate(2-) + NADP(+) + H2O  (intracellular)
   Genes: MetaCyc_GHN6_1130_MONOMER or MetaCyc_GHN6_1356_MONOMER or MetaCyc_GHN6_1426_MONOMER or MetaCyc_GHN6_2709_MONOMER or MetaCyc_GHN6_2789_MONOMER or MetaCyc_GHN6_3313_MONOMER or MetaCyc_GHN6_3316_MONOMER or MetaCyc_GHN6_3318_MONOMER or MetaCyc_GHN6_3323_MONOMER or MetaCyc_GHN6_4099_MONOMER or MetaCyc_GHN6_4117_MONOMER or MetaCyc_GHN6_4337_MONOMER or MetaCyc_GHN6_4345_MONOMER or MetaCyc_GHN6_4401_MONOMER or MetaCyc_GHN6_5322_MONOMER or MetaCyc_GHN6_5469_MONOMER or MetaCyc_GHN6_6708_MONOMER

130. 2-dehydro-D-gluconate:NADP+ 2-oxidoreductase, EC 1.1.1.274
   H(+) + NADPH + 2,5-didehydro-D-gluconate <-> NADP(+) + 2-dehydro-D-gluconate  (intracellular)
   Genes: MetaCyc_GHN6_2054_MONOMER
   KEGG R05823

131. MNXR24381_i, EC 1.3.1.-
   a (1'-hydroxy-3',5'-dioxo-2'-(3''-oxobutanoyl)cyclohexyl)-3,5-dioxohexanethioate-[PKS-acp] + NADPH <-> a (1',5'-dihydroxy-3'-oxo-2'-(3''-oxobutanoyl)cyclohexyl)-3,5-dioxohexanethioate-[PKS-acp] + NADP(+)  (intracellular)
   Genes: MetaCyc_GHN6_1803_MONOMER or MetaCyc_GHN6_2073_MONOMER or MetaCyc_GHN6_2528_MONOMER or MetaCyc_GHN6_3194_MONOMER or MetaCyc_GHN6_3493_MONOMER or MetaCyc_GHN6_3674_MONOMER or MetaCyc_GHN6_3715_MONOMER or MetaCyc_GHN6_4441_MONOMER or MetaCyc_GHN6_4538_MONOMER or MetaCyc_GHN6_4811_MONOMER or MetaCyc_GHN6_5218_MONOMER or MetaCyc_GHN6_5230_MONOMER or MetaCyc_GHN6_5561_MONOMER or MetaCyc_GHN6_5830_MONOMER or MetaCyc_GHN6_6384_MONOMER or MetaCyc_GHN6_6444_MONOMER

132. MNXR24382_i, EC 4.2.1.-
   a (1',5'-dihydroxy-3'-oxo-2'-(3''-oxobutanoyl)cyclohexyl)-3,5-dioxohexanethioate-[PKS-acp] <-> a (3'-hydroxy-2'-(3''-oxobutanoyl)phenyl)-3,5-dioxohexanethioate-[PKS-acp] + 2 H2O  (intracellular)

133. MNXR24383_i, EC 4.-.-.-
   H2O + a polyketide synthase containing an [acp] domain + 4-(3'-acetyl-5'-hydroxy-4'-oxo-1',4'-dihydronapthalen-2'-yl)-3-oxobutanoate <-> a (3'-hydroxy-2'-(3''-oxobutanoyl)phenyl)-3,5-dioxohexanethioate-[PKS-acp]  (intracellular)

134. NADPH:quinone oxidoreductase, EC 1.6.5.10, 1.6.5.2
   H(+) + a quinone + NADPH <-> a quinol + NADP(+)  (intracellular)
   Genes: MetaCyc_GHN6_295_MONOMER or MetaCyc_GHN6_3676_MONOMER
   KEGG R07359

135. MNXR37177_i, EC 1.1.5.4
   a quinone + (S)-malate <-> a quinol + oxaloacetate  (intracellular)
   Genes: MetaCyc_GHN6_4655_MONOMER

136. MNXR6776_i, EC 4.1.1.31
   oxaloacetate + phosphate <-> bicarbonate + phosphoenolpyruvate  (intracellular)
   Genes: MetaCyc_GHN6_1902_MONOMER

137. R07641, EC 6.3.4.16, 6.3.5.5
   2 H(+) + carbamoyl phosphate(2-) + 2 ADP + phosphate <-> NH4(+) + 2 ATP + bicarbonate  (intracellular)
   Genes: MetaCyc_GHN6_1654_MONOMER or MetaCyc_GHN6_1703_MONOMER or MetaCyc_GHN6_2907_MONOMER or MetaCyc_GHN6_3308_MONOMER or MetaCyc_GHN6_6163_MONOMER or MetaCyc_GHN6_1702_MONOMER
   KEGG R07641

138. MNXR62030_i, EC 6.4.1.4
   H(+) + ADP + phosphate + 3-methylglutaconyl-CoA <-> ATP + bicarbonate + 3-methylcrotonyl-CoA  (intracellular)
   Genes: MetaCyc_GHN6_1655_MONOMER

139. MNXR61460_i, EC 1.2.1.27
   H(+) + NADH(2-) + bicarbonate + propanoyl-CoA <-> CoA + H2O + 2-methyl-3-oxopropanoate + NAD(+)  (intracellular)
   Genes: MetaCyc_GHN6_5970_MONOMER

140. MNXR22914_i, EC 1.1.1.1
   H(+) + NADH(2-) + 3-methylthiopropanal <-> 3-methylthiopropanol + NAD(+)  (intracellular)
   Genes: MetaCyc_GHN6_1909_MONOMER or MetaCyc_GHN6_1954_MONOMER or MetaCyc_GHN6_2137_MONOMER or MetaCyc_GHN6_2565_MONOMER or MetaCyc_GHN6_2940_MONOMER or MetaCyc_GHN6_3096_MONOMER or MetaCyc_GHN6_3523_MONOMER or MetaCyc_GHN6_3693_MONOMER or MetaCyc_GHN6_3934_MONOMER or MetaCyc_GHN6_4108_MONOMER or MetaCyc_GHN6_4389_MONOMER or MetaCyc_GHN6_4645_MONOMER or MetaCyc_GHN6_5087_MONOMER or MetaCyc_GHN6_5141_MONOMER or MetaCyc_GHN6_5286_MONOMER or MetaCyc_GHN6_5351_MONOMER or MetaCyc_GHN6_5420_MONOMER or MetaCyc_GHN6_6453_MONOMER or MetaCyc_GHN6_6501_MONOMER or MetaCyc_GHN6_6530_MONOMER or MetaCyc_GHN6_7125_MONOMER

141. Secondary_alcohol:NAD+ oxidoreductase, EC 1.1.1.1, 1.1.1.-
   H(+) + NADH(2-) + ketone <-> a secondary alcohol + NAD(+)  (intracellular)
   Genes: MetaCyc_GHN6_1909_MONOMER or MetaCyc_GHN6_1954_MONOMER or MetaCyc_GHN6_2137_MONOMER or MetaCyc_GHN6_2565_MONOMER or MetaCyc_GHN6_2940_MONOMER or MetaCyc_GHN6_3096_MONOMER or MetaCyc_GHN6_3523_MONOMER or MetaCyc_GHN6_3693_MONOMER or MetaCyc_GHN6_3934_MONOMER or MetaCyc_GHN6_4108_MONOMER or MetaCyc_GHN6_4389_MONOMER or MetaCyc_GHN6_4645_MONOMER or MetaCyc_GHN6_5087_MONOMER or MetaCyc_GHN6_5141_MONOMER or MetaCyc_GHN6_5286_MONOMER or MetaCyc_GHN6_5351_MONOMER or MetaCyc_GHN6_5420_MONOMER or MetaCyc_GHN6_6453_MONOMER or MetaCyc_GHN6_6501_MONOMER or MetaCyc_GHN6_6530_MONOMER or MetaCyc_GHN6_6922_MONOMER or MetaCyc_GHN6_7125_MONOMER
   KEGG R00624

142. MNXR22320_i, EC 1.1.1.35
   H(+) + NADH(2-) + 3,24-dioxocholest-4-en-26-oyl-CoA <-> NAD(+) + 24-hydroxy-3-oxocholest-4-en-26-oyl-CoA  (intracellular)
   Genes: MetaCyc_GHN6_966_MONOMER or MetaCyc_GHN6_1327_MONOMER or MetaCyc_GHN6_2115_MONOMER or MetaCyc_GHN6_2309_MONOMER or MetaCyc_GHN6_4273_MONOMER

143. MNXR22319_i, EC 4.2.1.-
   H2O + 3-oxocholest-4,24-dien-26-oyl-CoA <-> 24-hydroxy-3-oxocholest-4-en-26-oyl-CoA  (intracellular)

144. MNXR21100_i, EC 1.1.1.1
   H(+) + NADH(2-) + 3-methoxy-4-hydroxyphenylglycolaldehyde <-> 3-methoxy-4-hydroxyphenylglycol + NAD(+)  (intracellular)
   Genes: MetaCyc_GHN6_1909_MONOMER or MetaCyc_GHN6_1954_MONOMER or MetaCyc_GHN6_2137_MONOMER or MetaCyc_GHN6_2565_MONOMER or MetaCyc_GHN6_2940_MONOMER or MetaCyc_GHN6_3096_MONOMER or MetaCyc_GHN6_3523_MONOMER or MetaCyc_GHN6_3693_MONOMER or MetaCyc_GHN6_3934_MONOMER or MetaCyc_GHN6_4108_MONOMER or MetaCyc_GHN6_4389_MONOMER or MetaCyc_GHN6_4645_MONOMER or MetaCyc_GHN6_5087_MONOMER or MetaCyc_GHN6_5141_MONOMER or MetaCyc_GHN6_5286_MONOMER or MetaCyc_GHN6_5351_MONOMER or MetaCyc_GHN6_5420_MONOMER or MetaCyc_GHN6_6453_MONOMER or MetaCyc_GHN6_6501_MONOMER or MetaCyc_GHN6_6530_MONOMER or MetaCyc_GHN6_7125_MONOMER

145. MNXR22324_i, EC 1.1.1.35
   H(+) + NADH(2-) + 3,22-dioxochol-4-en-24-oyl-CoA <-> NAD(+) + 22-hydroxy-3-oxochol-4-en-24-oyl-CoA  (intracellular)
   Genes: MetaCyc_GHN6_966_MONOMER or MetaCyc_GHN6_1327_MONOMER or MetaCyc_GHN6_2115_MONOMER or MetaCyc_GHN6_2309_MONOMER or MetaCyc_GHN6_4273_MONOMER

146. MNXR22323_i, EC 4.2.1.-
   3-oxochol-4,22-dien-24-oyl-CoA + H2O <-> 22-hydroxy-3-oxochol-4-en-24-oyl-CoA  (intracellular)

147. RXN66-478
   phytol + NAD(+) <-> phytenal: C20H38O + NADH(2-) + H(+)  (intracellular)
   Genes: MetaCyc_GHN6_1909_MONOMER or MetaCyc_GHN6_1954_MONOMER or MetaCyc_GHN6_2137_MONOMER or MetaCyc_GHN6_2565_MONOMER or MetaCyc_GHN6_2940_MONOMER or MetaCyc_GHN6_3096_MONOMER or MetaCyc_GHN6_3523_MONOMER or MetaCyc_GHN6_3693_MONOMER or MetaCyc_GHN6_3934_MONOMER or MetaCyc_GHN6_4108_MONOMER or MetaCyc_GHN6_4389_MONOMER or MetaCyc_GHN6_4645_MONOMER or MetaCyc_GHN6_5087_MONOMER or MetaCyc_GHN6_5141_MONOMER or MetaCyc_GHN6_5286_MONOMER or MetaCyc_GHN6_5351_MONOMER or MetaCyc_GHN6_5420_MONOMER or MetaCyc_GHN6_6453_MONOMER or MetaCyc_GHN6_6501_MONOMER or MetaCyc_GHN6_6530_MONOMER or MetaCyc_GHN6_7125_MONOMER

148. MNXR62429_i, EC 1.1.1.35
   H(+) + NADH(2-) + acetoacetyl-CoA <-> (S)-3-hydroxybutanoyl-CoA(4-) + NAD(+)  (intracellular)
   Genes: MetaCyc_GHN6_966_MONOMER or MetaCyc_GHN6_1327_MONOMER or MetaCyc_GHN6_2115_MONOMER or MetaCyc_GHN6_2309_MONOMER or MetaCyc_GHN6_4273_MONOMER

149. 3-Methylbutanol:NAD(P) oxidoreductase, EC 1.1.1.1, 1.1.1.265
   H(+) + NADH(2-) + 3-methylbutanal <-> isoamylol + NAD(+)  (intracellular)
   Genes: MetaCyc_GHN6_1909_MONOMER or MetaCyc_GHN6_1954_MONOMER or MetaCyc_GHN6_2137_MONOMER or MetaCyc_GHN6_2565_MONOMER or MetaCyc_GHN6_2940_MONOMER or MetaCyc_GHN6_3096_MONOMER or MetaCyc_GHN6_3523_MONOMER or MetaCyc_GHN6_3693_MONOMER or MetaCyc_GHN6_3934_MONOMER or MetaCyc_GHN6_4108_MONOMER or MetaCyc_GHN6_4389_MONOMER or MetaCyc_GHN6_4645_MONOMER or MetaCyc_GHN6_5087_MONOMER or MetaCyc_GHN6_5141_MONOMER or MetaCyc_GHN6_5286_MONOMER or MetaCyc_GHN6_5351_MONOMER or MetaCyc_GHN6_5420_MONOMER or MetaCyc_GHN6_6453_MONOMER or MetaCyc_GHN6_6501_MONOMER or MetaCyc_GHN6_6530_MONOMER or MetaCyc_GHN6_7125_MONOMER
   KEGG R05685

150. MNXR22689_i, EC 1.1.1.1
   H(+) + NADH(2-) + 3-indoleglycolaldehyde <-> NAD(+) + indole-3-glycol  (intracellular)
   Genes: MetaCyc_GHN6_1909_MONOMER or MetaCyc_GHN6_1954_MONOMER or MetaCyc_GHN6_2137_MONOMER or MetaCyc_GHN6_2565_MONOMER or MetaCyc_GHN6_2940_MONOMER or MetaCyc_GHN6_3096_MONOMER or MetaCyc_GHN6_3523_MONOMER or MetaCyc_GHN6_3693_MONOMER or MetaCyc_GHN6_3934_MONOMER or MetaCyc_GHN6_4108_MONOMER or MetaCyc_GHN6_4389_MONOMER or MetaCyc_GHN6_4645_MONOMER or MetaCyc_GHN6_5087_MONOMER or MetaCyc_GHN6_5141_MONOMER or MetaCyc_GHN6_5286_MONOMER or MetaCyc_GHN6_5351_MONOMER or MetaCyc_GHN6_5420_MONOMER or MetaCyc_GHN6_6453_MONOMER or MetaCyc_GHN6_6501_MONOMER or MetaCyc_GHN6_6530_MONOMER or MetaCyc_GHN6_7125_MONOMER

151. MNXR22345_i, EC 1.1.1.35
   H(+) + NADH(2-) + 3-[(3aS,4S,5R,7aS)-5-hydroxy-7a-methyl-1-oxo-octahydro-1H-inden-4-yl]-3-oxopropanoyl-CoA <-> NAD(+) + 3-[(3aS,4S,5R,7aS)-5-hydroxy-7a-methyl-1-oxo-octahydro-1H-inden-4-yl]-3-hydroxypropanoyl-CoA  (intracellular)
   Genes: MetaCyc_GHN6_966_MONOMER or MetaCyc_GHN6_1327_MONOMER or MetaCyc_GHN6_2115_MONOMER or MetaCyc_GHN6_2309_MONOMER or MetaCyc_GHN6_4273_MONOMER

152. MNXR22344_i, EC 4.2.1.-
   H2O + (2E)-3-[(3aS,4S,5R,7aS)-5-hydroxy-7a-methyl-1-oxo-octahydro-1H-inden-4-yl]prop-2-enoyl-CoA <-> 3-[(3aS,4S,5R,7aS)-5-hydroxy-7a-methyl-1-oxo-octahydro-1H-inden-4-yl]-3-hydroxypropanoyl-CoA  (intracellular)

153. MNXR22890_i, EC 1.1.1.1
   H(+) + NADH(2-) + isobutyraldehyde <-> isobutanol + NAD(+)  (intracellular)
   Genes: MetaCyc_GHN6_1909_MONOMER or MetaCyc_GHN6_1954_MONOMER or MetaCyc_GHN6_2137_MONOMER or MetaCyc_GHN6_2565_MONOMER or MetaCyc_GHN6_2940_MONOMER or MetaCyc_GHN6_3096_MONOMER or MetaCyc_GHN6_3523_MONOMER or MetaCyc_GHN6_3693_MONOMER or MetaCyc_GHN6_3934_MONOMER or MetaCyc_GHN6_4108_MONOMER or MetaCyc_GHN6_4389_MONOMER or MetaCyc_GHN6_4645_MONOMER or MetaCyc_GHN6_5087_MONOMER or MetaCyc_GHN6_5141_MONOMER or MetaCyc_GHN6_5286_MONOMER or MetaCyc_GHN6_5351_MONOMER or MetaCyc_GHN6_5420_MONOMER or MetaCyc_GHN6_6453_MONOMER or MetaCyc_GHN6_6501_MONOMER or MetaCyc_GHN6_6530_MONOMER or MetaCyc_GHN6_7125_MONOMER

154. MNXR21331_i, EC 1.1.1.35
   H(+) + NADH(2-) + 4-hydroxybenzoyl-acetyl-CoA <-> 3-(4-hydroxyphenyl)-3-hydroxy-propionyl-CoA + NAD(+)  (intracellular)
   Genes: MetaCyc_GHN6_966_MONOMER or MetaCyc_GHN6_1327_MONOMER or MetaCyc_GHN6_2115_MONOMER or MetaCyc_GHN6_2309_MONOMER or MetaCyc_GHN6_4273_MONOMER

155. MNXR21330_i, EC 4.2.1.17
   H2O + 4-coumaroyl-CoA <-> 3-(4-hydroxyphenyl)-3-hydroxy-propionyl-CoA  (intracellular)
   Genes: MetaCyc_GHN6_516_MONOMER or MetaCyc_GHN6_997_MONOMER or MetaCyc_GHN6_1280_MONOMER or MetaCyc_GHN6_1283_MONOMER or MetaCyc_GHN6_1388_MONOMER or MetaCyc_GHN6_1661_MONOMER or MetaCyc_GHN6_2523_MONOMER or MetaCyc_GHN6_2541_MONOMER or MetaCyc_GHN6_2561_MONOMER or MetaCyc_GHN6_2597_MONOMER or MetaCyc_GHN6_2702_MONOMER or MetaCyc_GHN6_2708_MONOMER or MetaCyc_GHN6_2822_MONOMER or MetaCyc_GHN6_2827_MONOMER or MetaCyc_GHN6_2862_MONOMER or MetaCyc_GHN6_2867_MONOMER or MetaCyc_GHN6_2877_MONOMER or MetaCyc_GHN6_2879_MONOMER or MetaCyc_GHN6_2905_MONOMER or MetaCyc_GHN6_2911_MONOMER or MetaCyc_GHN6_2918_MONOMER or MetaCyc_GHN6_3258_MONOMER or MetaCyc_GHN6_3270_MONOMER or MetaCyc_GHN6_3272_MONOMER or MetaCyc_GHN6_3275_MONOMER or MetaCyc_GHN6_3290_MONOMER or MetaCyc_GHN6_3292_MONOMER or MetaCyc_GHN6_3304_MONOMER or MetaCyc_GHN6_3350_MONOMER or MetaCyc_GHN6_3371_MONOMER or MetaCyc_GHN6_3417_MONOMER or MetaCyc_GHN6_3425_MONOMER or MetaCyc_GHN6_3527_MONOMER or MetaCyc_GHN6_3743_MONOMER or MetaCyc_GHN6_4025_MONOMER or MetaCyc_GHN6_4153_MONOMER or MetaCyc_GHN6_4230_MONOMER or MetaCyc_GHN6_4231_MONOMER or MetaCyc_GHN6_4234_MONOMER or MetaCyc_GHN6_4237_MONOMER or MetaCyc_GHN6_4301_MONOMER or MetaCyc_GHN6_4304_MONOMER or MetaCyc_GHN6_4340_MONOMER or MetaCyc_GHN6_4342_MONOMER or MetaCyc_GHN6_4390_MONOMER or MetaCyc_GHN6_4524_MONOMER or MetaCyc_GHN6_4813_MONOMER or MetaCyc_GHN6_4872_MONOMER or MetaCyc_GHN6_5051_MONOMER or MetaCyc_GHN6_5092_MONOMER or MetaCyc_GHN6_5094_MONOMER or MetaCyc_GHN6_5100_MONOMER or MetaCyc_GHN6_5102_MONOMER or MetaCyc_GHN6_5103_MONOMER or MetaCyc_GHN6_5148_MONOMER or MetaCyc_GHN6_5268_MONOMER or MetaCyc_GHN6_5277_MONOMER or MetaCyc_GHN6_5291_MONOMER or MetaCyc_GHN6_5311_MONOMER or MetaCyc_GHN6_5316_MONOMER or MetaCyc_GHN6_5318_MONOMER or MetaCyc_GHN6_5319_MONOMER or MetaCyc_GHN6_5344_MONOMER or MetaCyc_GHN6_5371_MONOMER or MetaCyc_GHN6_5432_MONOMER or MetaCyc_GHN6_5443_MONOMER or MetaCyc_GHN6_5455_MONOMER or MetaCyc_GHN6_5576_MONOMER or MetaCyc_GHN6_5590_MONOMER or MetaCyc_GHN6_5605_MONOMER or MetaCyc_GHN6_5613_MONOMER or MetaCyc_GHN6_5676_MONOMER or MetaCyc_GHN6_5764_MONOMER or MetaCyc_GHN6_5783_MONOMER or MetaCyc_GHN6_523_MONOMER

156. MNXR62629_i, EC 1.1.1.35
   H(+) + NADH(2-) + 3-oxohexanoyl-CoA <-> (S)-3-hydroxyhexanoyl-CoA + NAD(+)  (intracellular)
   Genes: MetaCyc_GHN6_966_MONOMER or MetaCyc_GHN6_1327_MONOMER or MetaCyc_GHN6_2115_MONOMER or MetaCyc_GHN6_2309_MONOMER or MetaCyc_GHN6_4273_MONOMER

157. MNXR62610_i, EC 1.1.1.35
   H(+) + NADH(2-) + 3-oxodecanoyl-CoA <-> (S)-3-hydroxydecanoyl-CoA + NAD(+)  (intracellular)
   Genes: MetaCyc_GHN6_966_MONOMER or MetaCyc_GHN6_1327_MONOMER or MetaCyc_GHN6_2115_MONOMER or MetaCyc_GHN6_2309_MONOMER or MetaCyc_GHN6_4273_MONOMER

158. MNXR22908_i, EC 1.1.1.1
   H(+) + NADH(2-) + 2-methylbutanal <-> 2-methylbutan-1-ol + NAD(+)  (intracellular)
   Genes: MetaCyc_GHN6_1909_MONOMER or MetaCyc_GHN6_1954_MONOMER or MetaCyc_GHN6_2137_MONOMER or MetaCyc_GHN6_2565_MONOMER or MetaCyc_GHN6_2940_MONOMER or MetaCyc_GHN6_3096_MONOMER or MetaCyc_GHN6_3523_MONOMER or MetaCyc_GHN6_3693_MONOMER or MetaCyc_GHN6_3934_MONOMER or MetaCyc_GHN6_4108_MONOMER or MetaCyc_GHN6_4389_MONOMER or MetaCyc_GHN6_4645_MONOMER or MetaCyc_GHN6_5087_MONOMER or MetaCyc_GHN6_5141_MONOMER or MetaCyc_GHN6_5286_MONOMER or MetaCyc_GHN6_5351_MONOMER or MetaCyc_GHN6_5420_MONOMER or MetaCyc_GHN6_6453_MONOMER or MetaCyc_GHN6_6501_MONOMER or MetaCyc_GHN6_6530_MONOMER or MetaCyc_GHN6_7125_MONOMER

159. MNXR61444_i, EC 1.1.1.211, 1.1.1.35
   H(+) + NADH(2-) + 3-oxo-fatty acyl-CoA(4-) <-> a (3S)-3-hydroxyacyl-CoA + NAD(+)  (intracellular)
   Genes: MetaCyc_GHN6_966_MONOMER or MetaCyc_GHN6_1327_MONOMER or MetaCyc_GHN6_2115_MONOMER or MetaCyc_GHN6_2309_MONOMER or MetaCyc_GHN6_4273_MONOMER

160. MNXR20333_i, EC 4.2.1.17, 4.2.1.74
   H2O + a trans-2-enoyl-CoA <-> a (3S)-3-hydroxyacyl-CoA  (intracellular)
   Genes: MetaCyc_GHN6_516_MONOMER or MetaCyc_GHN6_997_MONOMER or MetaCyc_GHN6_1280_MONOMER or MetaCyc_GHN6_1283_MONOMER or MetaCyc_GHN6_1388_MONOMER or MetaCyc_GHN6_1661_MONOMER or MetaCyc_GHN6_2523_MONOMER or MetaCyc_GHN6_2541_MONOMER or MetaCyc_GHN6_2561_MONOMER or MetaCyc_GHN6_2597_MONOMER or MetaCyc_GHN6_2702_MONOMER or MetaCyc_GHN6_2708_MONOMER or MetaCyc_GHN6_2822_MONOMER or MetaCyc_GHN6_2827_MONOMER or MetaCyc_GHN6_2862_MONOMER or MetaCyc_GHN6_2867_MONOMER or MetaCyc_GHN6_2877_MONOMER or MetaCyc_GHN6_2879_MONOMER or MetaCyc_GHN6_2905_MONOMER or MetaCyc_GHN6_2911_MONOMER or MetaCyc_GHN6_2918_MONOMER or MetaCyc_GHN6_3258_MONOMER or MetaCyc_GHN6_3270_MONOMER or MetaCyc_GHN6_3272_MONOMER or MetaCyc_GHN6_3275_MONOMER or MetaCyc_GHN6_3290_MONOMER or MetaCyc_GHN6_3292_MONOMER or MetaCyc_GHN6_3304_MONOMER or MetaCyc_GHN6_3350_MONOMER or MetaCyc_GHN6_3371_MONOMER or MetaCyc_GHN6_3417_MONOMER or MetaCyc_GHN6_3425_MONOMER or MetaCyc_GHN6_3527_MONOMER or MetaCyc_GHN6_3743_MONOMER or MetaCyc_GHN6_4025_MONOMER or MetaCyc_GHN6_4153_MONOMER or MetaCyc_GHN6_4230_MONOMER or MetaCyc_GHN6_4231_MONOMER or MetaCyc_GHN6_4234_MONOMER or MetaCyc_GHN6_4237_MONOMER or MetaCyc_GHN6_4301_MONOMER or MetaCyc_GHN6_4304_MONOMER or MetaCyc_GHN6_4340_MONOMER or MetaCyc_GHN6_4342_MONOMER or MetaCyc_GHN6_4390_MONOMER or MetaCyc_GHN6_4524_MONOMER or MetaCyc_GHN6_4813_MONOMER or MetaCyc_GHN6_4872_MONOMER or MetaCyc_GHN6_5051_MONOMER or MetaCyc_GHN6_5092_MONOMER or MetaCyc_GHN6_5094_MONOMER or MetaCyc_GHN6_5100_MONOMER or MetaCyc_GHN6_5102_MONOMER or MetaCyc_GHN6_5103_MONOMER or MetaCyc_GHN6_5148_MONOMER or MetaCyc_GHN6_5268_MONOMER or MetaCyc_GHN6_5277_MONOMER or MetaCyc_GHN6_5291_MONOMER or MetaCyc_GHN6_5311_MONOMER or MetaCyc_GHN6_5316_MONOMER or MetaCyc_GHN6_5318_MONOMER or MetaCyc_GHN6_5319_MONOMER or MetaCyc_GHN6_5344_MONOMER or MetaCyc_GHN6_5371_MONOMER or MetaCyc_GHN6_5432_MONOMER or MetaCyc_GHN6_5443_MONOMER or MetaCyc_GHN6_5455_MONOMER or MetaCyc_GHN6_5576_MONOMER or MetaCyc_GHN6_5590_MONOMER or MetaCyc_GHN6_5605_MONOMER or MetaCyc_GHN6_5613_MONOMER or MetaCyc_GHN6_5676_MONOMER or MetaCyc_GHN6_5764_MONOMER or MetaCyc_GHN6_5783_MONOMER or MetaCyc_GHN6_523_MONOMER

161. MNXR20609_i, EC 5.1.2.3
   a (3R)-3-hydroxyacyl-CoA <-> a (3S)-3-hydroxyacyl-CoA  (intracellular)
   Genes: MetaCyc_GHN6_2309_MONOMER

162. MNXR21032_i, EC 1.1.1.1
   H(+) + NADH(2-) + (5-hydroxyindol-3-yl)acetaldehyde <-> NAD(+) + 5-hydroxytryptophol  (intracellular)
   Genes: MetaCyc_GHN6_1909_MONOMER or MetaCyc_GHN6_1954_MONOMER or MetaCyc_GHN6_2137_MONOMER or MetaCyc_GHN6_2565_MONOMER or MetaCyc_GHN6_2940_MONOMER or MetaCyc_GHN6_3096_MONOMER or MetaCyc_GHN6_3523_MONOMER or MetaCyc_GHN6_3693_MONOMER or MetaCyc_GHN6_3934_MONOMER or MetaCyc_GHN6_4108_MONOMER or MetaCyc_GHN6_4389_MONOMER or MetaCyc_GHN6_4645_MONOMER or MetaCyc_GHN6_5087_MONOMER or MetaCyc_GHN6_5141_MONOMER or MetaCyc_GHN6_5286_MONOMER or MetaCyc_GHN6_5351_MONOMER or MetaCyc_GHN6_5420_MONOMER or MetaCyc_GHN6_6453_MONOMER or MetaCyc_GHN6_6501_MONOMER or MetaCyc_GHN6_6530_MONOMER or MetaCyc_GHN6_7125_MONOMER

163. MNXR23378_i, EC 1.8.1.4
   H(+) + NADH(2-) + a [glycine-cleavage complex H protein] N6-lipoyl-L-lysine <-> a [glycine-cleavage complex H protein] N6-dihydrolipoyl-L-lysine + NAD(+)  (intracellular)
   Genes: MetaCyc_GHN6_1793_MONOMER

164. MNXR20390_i, EC 2.1.2.10
   a [glycine-cleavage complex H protein] N6-aminomethyldihydrolipoyl-L-lysine + (6S)-5,6,7,8-tetrahydrofolate <-> a [glycine-cleavage complex H protein] N6-dihydrolipoyl-L-lysine + NH4(+) + (6R)-5,10-methylenetetrahydrofolate  (intracellular)
   Genes: MetaCyc_GHN6_1291_MONOMER or MetaCyc_GHN6_1794_MONOMER

165. R09093
   (6R)-5,10-methylenetetrahydrofolate + H2O <-> formaldehyde + (6S)-5,6,7,8-tetrahydrofolate  (intracellular)
   KEGG R09093

166. MNXR24376_i, EC 1.14.11.33
   H(+) + CO(2) + succinate(2-) + formaldehyde + cytosine <-> N3-methylcytosine + 2-oxoglutarate + dioxygen  (intracellular)
   Genes: MetaCyc_GHN6_73_MONOMER or MetaCyc_GHN6_3027_MONOMER or MetaCyc_GHN6_4088_MONOMER

167. L-Lysine:2-oxoglutarate 6-aminotransferase, EC 2.6.1.36
   2-oxoglutarate + L-lysinium(1+) <-> allysine zwitterion + L-glutamate  (intracellular)
   Genes: FraEuI1c_2435 or MetaCyc_GHN6_2465_MONOMER
   KEGG R00457

168. MNXR63001_i
   L-glutamate + N-acetylglutaminylglutamine amide <-> L-glutamine zwitterion + N-acetylglutaminylglutamine  (intracellular)
   Genes: MetaCyc_GHN6_251_MONOMER or MetaCyc_GHN6_5111_MONOMER or MetaCyc_GHN6_5199_MONOMER or MetaCyc_GHN6_6935_MONOMER

169. MNXR63614_i, EC 6.3.5.11
   2 H2O + 2 ATP + 2 L-glutamine zwitterion + cobyrinate <-> 3 H(+) + 2 ADP + 2 L-glutamate + 2 phosphate + cob(II)yrinic acid a,c diamide(4-)  (intracellular)
   Genes: MetaCyc_GHN6_483_MONOMER

170. MNXR62101_i, EC 1.16.8.1
   3 H(+) + flavin mononucleotide + 2 cob(I)yrinate a,c-diamide <-> FMNH2 + 2 cob(II)yrinic acid a,c diamide(4-)  (intracellular)
   Genes: MetaCyc_GHN6_1406_MONOMER

171. MNXR63996_i
   2 H(+) + NADH(2-) + actinorhodin intermediate + dioxygen + flavin mononucleotide <-> actinorhodin + FMNH2 + NAD(+)  (intracellular)

172. MNXR23444_i, EC 1.14.99.40
   H(+) + NADH(2-) + FMNH2 + dioxygen <-> 5,6-dimethylbenzimidazole + D-erythrose 4-phosphate(2-) + unknown + NAD(+)  (intracellular)
   Genes: MetaCyc_GHN6_1406_MONOMER

173. MNXR20946_i
   inosine + chorismate(2-) + unknown <-> futalosine  (intracellular)
   Genes: MetaCyc_GHN6_6334_MONOMER

174. MNXR20947_i
   cyclic dehypoxanthinylfutalosinate <-> unknown + 1,4-dihydroxy-6-naphthoate  (intracellular)
   Genes: MetaCyc_GHN6_101_MONOMER

175. MNXR61473_i, EC 1.8.1.4
   H(+) + NADH(2-) + a [lipoyl-carrier protein] N6-lipoyl-L-lysine <-> a [lipoyl-carrier protein] N6-dihydrolipoyl-L-lysine + NAD(+)  (intracellular)
   Genes: MetaCyc_GHN6_1793_MONOMER

176. MNXR22917_i, EC 1.8.1.4
   H(+) + NADH(2-) + a [2-oxoglutarate dehydrogenase E2 protein] N6-lipoyl-L-lysine <-> a [2-oxoglutarate dehydrogenase E2 protein] N6-dihydrolipoyl-L-lysine + NAD(+)  (intracellular)
   Genes: MetaCyc_GHN6_835_MONOMER

177. MNXR63852_i, EC 2.3.1.61
   H(+) + a [2-oxoglutarate dehydrogenase E2 protein] N6-dihydrolipoyl-L-lysine + succinyl-CoA <-> CoA + a [2-oxoglutarate dehydrogenase E2 protein] N6-S-succinyldihydrolipoyl-L-lysine  (intracellular)
   Genes: MetaCyc_GHN6_835_MONOMER

178. MNXR19607_i, EC 1.2.4.2
   2 H(+) + a [2-oxoglutarate dehydrogenase E2 protein] N6-lipoyl-L-lysine + 2-oxoglutarate <-> a [2-oxoglutarate dehydrogenase E2 protein] N6-S-succinyldihydrolipoyl-L-lysine + CO(2)  (intracellular)
   Genes: MetaCyc_GHN6_835_MONOMER

179. MNXR22038_i
   H(+) + a reduced hydrogenase 3 + CO(2) <-> an oxidized hydrogenase 3 + formate  (intracellular)
   Genes: MetaCyc_GHN6_6870_MONOMER

180. MNXR62576_i
   2 H(+) + a reduced hydrogenase 3 <-> an oxidized hydrogenase 3 + H2  (intracellular)
   Genes: MetaCyc_GHN6_2740_MONOMER